Biosynthesis of unsaturated fatty acids - Jeongeupia sp. USM3
KEGG pathway jeu01040
Organism: Jeongeupia sp. USM3 (Prokaryotes > Bacteria > Betaproteobacteria > Jeongeupia)
Projected from a reference pathway through KEGG orthologs, so not all of it need apply to this organism.
Only part of this genome's gene assignments is listed here.
Class: Metabolism > Lipid metabolism

## Reactions
  Palmitoyl-CoA => Hexadecanoic acid. Palmitoyl-CoA + H2O <=> CoA + Hexadecanoic acid (R01274, EC 3.1.2.2, 3.1.2.-). Catalysed by acyl-CoA thioesterase I: BJP62_14840.
  Stearoyl-CoA => Oleoyl-CoA. Stearoyl-CoA + 2 Ferrocytochrome b5 + Oxygen + 2 H+ <=> Oleoyl-CoA + 2 Ferricytochrome b5 + 2 H2O (R02222, EC 1.14.19.1). Catalysed by stearoyl-CoA desaturase (Delta-9 desaturase): BJP62_09400.
  Palmitoyl-CoA => Palmitoleoyl-CoA. Palmitoyl-CoA + 2 Ferrocytochrome b5 + Oxygen + 2 H+ <=> Palmitoleoyl-CoA + 2 Ferricytochrome b5 + 2 H2O (R12173, EC 1.14.19.1). Catalysed by stearoyl-CoA desaturase (Delta-9 desaturase): BJP62_09400.
